Butirosin and neomycin biosynthesis in Marivirga tractuosa (strain ATCC 23168 / DSM 4126 / NBRC 15989 / NCIMB 1408 / VKM B-1430 / H-43)
Subsystem of Path2Models BMID000000140494, a genome-scale metabolic model of Marivirga tractuosa (strain ATCC 23168 / DSM 4126 / NBRC 15989 / NCIMB 1408 / VKM B-1430 / H-43). It holds 3 reactions and 3 genes.
The model assigns no subsystems; reactions are grouped by the KEGG pathway of their KEGG reaction, so a group may be only a fragment of its pathway. Arrows are two-way because the pipeline did not curate directions.

1. ATP:D-glucose 6-phosphotransferase (MNXR2720_i), EC 2.7.1.1, 2.7.1.2
   H(+) + beta-D-glucose 6-phosphate(2-) + ADP <-> ATP + D-glucopyranose  (intracellular)
   Genes: Ftrac_3085

2. FMNH2:NADP+ oxidoreductase (MNXR55424_i), EC 1.5.1.-, 1.5.1.29, 1.5.1.38, 1.5.1.39
   2 H(+) + flavin mononucleotide + NADPH <-> FMNH2 + NADP(+)  (intracellular)
   Genes: MetaCyc_GI2X_3152_MONOMER

3. FMNH2:NAD+ oxidoreductase (MNXR55427_i), EC 1.5.1.-, 1.5.1.29, 1.5.1.39, 1.5.1.41, 1.5.1.42
   2 H(+) + NADH(2-) + flavin mononucleotide <-> FMNH2 + NAD(+)  (intracellular)
   Genes: MetaCyc_GI2X_1405_MONOMER

Genes: Ftrac_3085, MetaCyc_GI2X_3152_MONOMER, MetaCyc_GI2X_1405_MONOMER